Coproplasma_avistercoris_corn_gapFilled_adapted (ParkinsonLab/Chicken_microbiome): dipicolinate biosynthesis
Organism: an organism or community that the file does not name
3 reactions and 3 genes.

- ATP + L-Aspartate <-> ADP + 4-Phospho-L-aspartate in the cytosol. ATP:L-aspartate 4-phosphotransferase (EC 2.7.2.4), encoded by k141_235_4774_3467.
- Phosphate + NADP + L-Aspartate4-semialdehyde <-> H+ + NADPH + 4-Phospho-L-aspartate in the cytosol. L-Aspartate-4-semialdehyde:NADP+ oxidoreductase (phosphorylating) (EC 1.2.1.11), encoded by k141_194_2649_3662.
- Pyruvate + L-Aspartate4-semialdehyde -> H+ + H2O + (2S,4S)-4-Hydroxy-2,3,4,5-tetrahydrodipicolinate in the cytosol. L-Aspartate-4-semialdehyde hydro-lyase (adding pyruvate and cyclizing) (EC 4.3.3.7, 4.2.1.52), encoded by k141_194_3860_4738.